Biosynthesis of secondary metabolites - Bacillus cabrialesii (part 3 of 3)
KEGG pathway bcab01110
Organism: Bacillus cabrialesii (Prokaryotes > Bacteria > Bacilli > Bacillus)
Genes are placed on KEGG's reference pathway by orthology. The organism may not use every step.

Further reactions:
  L-Ornithine <=> L-Glutamate 5-semialdehyde. L-Ornithine + 2-Oxoglutarate <=> L-Glutamate 5-semialdehyde + L-Glutamate (R00667, EC 2.6.1.13). Catalysed by ornithine--oxo-acid transaminase: rocD (EFK13_20700).
  L-Glutamate 5-semialdehyde <=> L-Glutamyl 5-phosphate. L-Glutamate 5-semialdehyde + Orthophosphate + NADP+ <=> L-Glutamyl 5-phosphate + NADPH + H+ (R03313, EC 1.2.1.41). Catalysed by glutamate-5-semialdehyde dehydrogenase: proA (EFK13_07335).
  N-Acetyl-L-glutamate 5-semialdehyde <=> N-Acetyl-L-glutamate 5-phosphate. N-Acetyl-L-glutamate 5-semialdehyde + Orthophosphate + NADP+ <=> N-Acetyl-L-glutamate 5-phosphate + NADPH + H+ (R03443, EC 1.2.1.38). Catalysed by N-acetyl-gamma-glutamyl-phosphate reductase: argC (EFK13_06265).
  S-Adenosylmethioninamine + Putrescine <=> Spermidine. S-Adenosylmethioninamine + Putrescine <=> 5'-Methylthioadenosine + Spermidine (R01920, EC 2.5.1.16). Catalysed by spermidine synthase: speE (EFK13_19300).
  sn-Glycerol 3-phosphate <=> Glycerone phosphate. sn-Glycerol 3-phosphate + NAD+ <=> Glycerone phosphate + NADH + H+ (R00842, EC 1.1.1.94). Catalysed by glycerol-3-phosphate dehydrogenase (NAD(P)+): gpsA (EFK13_11575).
  sn-Glycerol 3-phosphate <=> Glycerone phosphate. sn-Glycerol 3-phosphate + NADP+ <=> Glycerone phosphate + NADPH + H+ (R00844, EC 1.1.1.94). Catalysed by glycerol-3-phosphate dehydrogenase (NAD(P)+): gpsA.
  sn-Glycerol 3-phosphate <=> Glycerone phosphate. sn-Glycerol 3-phosphate + FAD <=> Glycerone phosphate + FADH2 (R00848, EC 1.1.5.3). Catalysed by glycerol-3-phosphate dehydrogenase: glpD (EFK13_05295).
  sn-Glycerol 3-phosphate <=> 1-Acyl-sn-glycerol 3-phosphate. Acyl phosphate + sn-Glycerol 3-phosphate <=> 1-Acyl-sn-glycerol 3-phosphate + Orthophosphate (R12241, EC 2.3.1.275). Catalysed by acyl phosphate:glycerol-3-phosphate acyltransferase: plsY (EFK13_09975).
  D-Ribulose 5-phosphate <=> D-Xylulose 5-phosphate (R01529, EC 5.1.3.1). Catalysed by ribulose-phosphate 3-epimerase: rpe (EFK13_08720).
  2-Polyprenyl-6-methoxy-1,4-benzoquinone <=> 2-Polyprenyl-3-methyl-6-methoxy-1,4-benzoquinone. 2-Polyprenyl-6-methoxy-1,4-benzoquinone + S-Adenosyl-L-methionine <=> 2-Polyprenyl-3-methyl-6-methoxy-1,4-benzoquinone + S-Adenosyl-L-homocysteine (R08774). Catalysed by demethylmenaquinone methyltransferase / 2-methoxy-6-polyprenyl-1,4-benzoquinol methylase: menG.
  D-Fructose 6-phosphate <=> D-Fructose 1,6-bisphosphate. ATP + D-Fructose 6-phosphate <=> ADP + D-Fructose 1,6-bisphosphate (R00756, EC 2.7.1.11). Catalysed by 6-phosphofructokinase 1: pfkA (EFK13_14845).
  D-Fructose 1,6-bisphosphate <=> Glycerone phosphate + D-Glyceraldehyde 3-phosphate (R01068, EC 4.1.2.13). Catalysed by fructose-bisphosphate aldolase, class II: EFK13_19105.
  D-Glyceraldehyde 3-phosphate <=> Glycerone phosphate (R01015, EC 5.3.1.1). Catalysed by triosephosphate isomerase (TIM): tpiA (EFK13_17410).
  D-Glyceraldehyde 3-phosphate <=> 3-Phospho-D-glyceroyl phosphate. D-Glyceraldehyde 3-phosphate + Orthophosphate + NAD+ <=> 3-Phospho-D-glyceroyl phosphate + NADH + H+ (R01061, EC 1.2.1.12, 1.2.1.59). Catalysed by glyceraldehyde 3-phosphate dehydrogenase (phosphorylating): gap (EFK13_17420); glyceraldehyde-3-phosphate dehydrogenase (NAD(P)+) (phosphorylating): EFK13_14760.
  D-Glyceraldehyde 3-phosphate <=> 3-Phospho-D-glyceroyl phosphate. D-Glyceraldehyde 3-phosphate + Orthophosphate + NADP+ <=> 3-Phospho-D-glyceroyl phosphate + NADPH + H+ (R01063, EC 1.2.1.59). Catalysed by glyceraldehyde-3-phosphate dehydrogenase (NAD(P)+) (phosphorylating): EFK13_14760.
  D-Glyceraldehyde 3-phosphate + D-Fructose 6-phosphate <=> D-Erythrose 4-phosphate + D-Xylulose 5-phosphate. D-Fructose 6-phosphate + D-Glyceraldehyde 3-phosphate <=> D-Erythrose 4-phosphate + D-Xylulose 5-phosphate (R01067, EC 2.2.1.1). Catalysed by transketolase: tkt (EFK13_09880).
  D-Glyceraldehyde 3-phosphate + Sedoheptulose 7-phosphate <=> D-Xylulose 5-phosphate + D-Ribose 5-phosphate. Sedoheptulose 7-phosphate + D-Glyceraldehyde 3-phosphate <=> D-Ribose 5-phosphate + D-Xylulose 5-phosphate (R01641, EC 2.2.1.1). Catalysed by transketolase: tkt.
  D-Ribose 5-phosphate <=> 5-Phospho-alpha-D-ribose 1-diphosphate. ATP + D-Ribose 5-phosphate <=> AMP + 5-Phospho-alpha-D-ribose 1-diphosphate (R01049, EC 2.7.6.1). Catalysed by ribose-phosphate pyrophosphokinase: EFK13_00320.
  D-Ribose 5-phosphate <=> D-Ribulose 5-phosphate (R01056, EC 5.3.1.6). Catalysed by ribose 5-phosphate isomerase B: rpiB (EFK13_19000).
  D-Glyceraldehyde 3-phosphate + Sedoheptulose 7-phosphate <=> D-Erythrose 4-phosphate + D-Fructose 6-phosphate. Sedoheptulose 7-phosphate + D-Glyceraldehyde 3-phosphate <=> D-Erythrose 4-phosphate + D-Fructose 6-phosphate (R08575, EC 2.2.1.2). Catalysed by transaldolase: fsa (EFK13_19100).
  D-Fructose 6-phosphate <=> D-Fructose 1,6-bisphosphate. D-Fructose 1,6-bisphosphate + H2O <=> D-Fructose 6-phosphate + Orthophosphate (R00762, EC 3.1.3.11). Catalysed by fructose-1,6-bisphosphatase II: glpX (EFK13_19090); fructose-1,6-bisphosphatase III: fbp (EFK13_20605).
  2-Oxoadipate <=> Glutaryl-CoA. 2-Oxoadipate + CoA + NAD+ <=> Glutaryl-CoA + CO2 + NADH + H+ (R01933, EC 1.2.1.-). Catalysed by dihydrolipoyl dehydrogenase: acoL, lpdA; 2-oxoglutarate dehydrogenase E2 component (dihydrolipoamide succinyltransferase): odhB.
  Deacetylcephalosporin C <=> Cephalosporin C. Cephalosporin C + H2O <=> Deacetylcephalosporin C + Acetate (R03062, EC 3.1.1.41). Catalysed by cephalosporin-C deacetylase: cah (EFK13_01985).
  Indole <=> L-Tryptophan. L-Serine + Indole <=> L-Tryptophan + H2O (R00674, EC 4.2.1.20). Catalysed by tryptophan synthase alpha chain: trpA; tryptophan synthase beta chain: trpB.
  S-Adenosyl-L-methionine <=> S-Adenosylmethioninamine. S-Adenosyl-L-methionine + H+ <=> S-Adenosylmethioninamine + CO2 (R00178, EC 4.1.1.50). Catalysed by S-adenosylmethionine decarboxylase: speD (EFK13_14755).
  2,3,4,5-Tetrahydrodipicolinate <=> N-Acetyl-L-2-amino-6-oxopimelate. 2,3,4,5-Tetrahydrodipicolinate + Acetyl-CoA + H2O <=> N-Acetyl-L-2-amino-6-oxopimelate + CoA (R04364, EC 2.3.1.89). Catalysed by tetrahydrodipicolinate N-acetyltransferase: dapD (EFK13_07885).
  L-Arginine <=> Urea + L-Ornithine. L-Arginine + H2O <=> L-Ornithine + Urea (R00551, EC 3.5.3.1). Catalysed by arginase: rocF (EFK13_20690).
  L-Arginine <=> Agmatine. L-Arginine <=> Agmatine + CO2 (R00566, EC 4.1.1.19). Catalysed by arginine decarboxylase: speA (EFK13_08125).
  Agmatine <=> Putrescine. Agmatine + H2O <=> Putrescine + Urea (R01157, EC 3.5.3.11). Catalysed by agmatinase: speB (EFK13_19295).
  Propanoyl-CoA <=> (S)-Methylmalonyl-CoA. ATP + Propanoyl-CoA + HCO3- <=> ADP + Orthophosphate + (S)-Methylmalonyl-CoA (R01859, EC 6.4.1.3). Catalysed by propionyl-CoA carboxylase beta subunit: EFK13_12150.
  Prephenate <=> 3-(4-Hydroxyphenyl)pyruvate. Prephenate + NAD+ <=> 3-(4-Hydroxyphenyl)pyruvate + CO2 + NADH + H+ (R01728, EC 1.3.1.12). Catalysed by prephenate dehydrogenase: EFK13_11465.
  Isocitrate <=> Oxalosuccinate. Isocitrate + NADP+ <=> Oxalosuccinate + NADPH + H+ (R01899, EC 1.1.1.42). Catalysed by isocitrate dehydrogenase: icd (EFK13_14815).
  Oxalosuccinate <=> 2-Oxoglutarate. Oxalosuccinate <=> 2-Oxoglutarate + CO2 (R00268, EC 1.1.1.42). Catalysed by isocitrate dehydrogenase: icd.
  (S)-Malate <=> Fumarate. (S)-Malate <=> Fumarate + H2O (R01082, EC 4.2.1.2). Catalysed by fumarate hydratase, class II: fumC (EFK13_03025), fumC (EFK13_16945).
  D-Glucose 1-phosphate <=> alpha-D-Glucose 6-phosphate (R00959, EC 5.4.2.2). Catalysed by phosphoglucomutase: pgcA (EFK13_05300).
  alpha-D-Glucose 6-phosphate <=> beta-D-Glucose 6-phosphate (R02739, EC 5.3.1.9). Catalysed by glucose-6-phosphate isomerase: EFK13_16080.
  beta-D-Glucose 6-phosphate <=> D-Glucono-1,5-lactone 6-phosphate. beta-D-Glucose 6-phosphate + NADP+ <=> D-Glucono-1,5-lactone 6-phosphate + NADPH + H+ (R02736, EC 1.1.1.363, 1.1.1.49). Catalysed by glucose-6-phosphate 1-dehydrogenase: zwf (EFK13_12115).
  D-Glucono-1,5-lactone 6-phosphate <=> 6-Phospho-D-gluconate. D-Glucono-1,5-lactone 6-phosphate + H2O <=> 6-Phospho-D-gluconate (R02035, EC 3.1.1.31). Catalysed by 6-phosphogluconolactonase: pgl (EFK13_07275).
  6-Phospho-D-gluconate <=> D-Ribulose 5-phosphate. 6-Phospho-D-gluconate + NADP+ <=> D-Ribulose 5-phosphate + CO2 + NADPH + H+ (R01528, EC 1.1.1.44). Catalysed by 6-phosphogluconate dehydrogenase: gndA (EFK13_12120), gnd (EFK13_20570).
  6-Phospho-D-gluconate <=> D-Ribulose 5-phosphate. 6-Phospho-D-gluconate + NAD+ <=> D-Ribulose 5-phosphate + CO2 + NADH + H+ (R10221, EC 1.1.1.343). Catalysed by 6-phosphogluconate dehydrogenase: gndA, gnd.
  beta-D-Glucose 6-phosphate <=> D-Glucono-1,5-lactone 6-phosphate. beta-D-Glucose 6-phosphate + NAD+ <=> D-Glucono-1,5-lactone 6-phosphate + NADH + H+ (R10907, EC 1.1.1.363). Catalysed by glucose-6-phosphate 1-dehydrogenase: zwf.
  alpha-D-Glucose 6-phosphate <=> beta-D-Fructose 6-phosphate (R02740, EC 5.3.1.9). Catalysed by glucose-6-phosphate isomerase: EFK13_16080.
  alpha-D-Glucose 6-phosphate <=> D-Fructose 6-phosphate (R13199, EC 5.3.1.9). Catalysed by glucose-6-phosphate isomerase: EFK13_16080.
  D-Glucose 1-phosphate <=> D-Glucose 6-phosphate (R08639, EC 5.4.2.2). Catalysed by phosphoglucomutase: pgcA.
  D-Glucose 6-phosphate <=> D-Glucose. ATP + D-Glucose <=> ADP + D-Glucose 6-phosphate (R00299, EC 2.7.1.2). Catalysed by glucokinase: glcK (EFK13_12640).
  D-Gluconic acid <=> 6-Phospho-D-gluconate. ATP + D-Gluconic acid <=> ADP + 6-Phospho-D-gluconate (R01737, EC 2.7.1.12). Catalysed by gluconokinase: gntK (EFK13_20560).
  D-Glucose 6-phosphate <=> D-Fructose 6-phosphate (R00771, EC 5.3.1.9). Catalysed by glucose-6-phosphate isomerase: EFK13_16080.
  1D-myo-Inositol 3-phosphate <=> myo-Inositol. 1D-myo-Inositol 3-phosphate + H2O <=> myo-Inositol + Orthophosphate (R01187, EC 3.1.3.25). Catalysed by myo-inositol-1(or 4)-monophosphatase: suhB (EFK13_08150).
  myo-Inositol <=> 2,4,6/3,5-Pentahydroxycyclohexanone. myo-Inositol + NAD+ <=> 2,4,6/3,5-Pentahydroxycyclohexanone + NADH + H+ (R01183, EC 1.1.1.18). Catalysed by myo-inositol 2-dehydrogenase / D-chiro-inositol 1-dehydrogenase: EFK13_03295, iolG (EFK13_14100), iolG (EFK13_20380).
  Starch <=> D-Glucose 1-phosphate. Starch + Orthophosphate <=> Amylose + D-Glucose 1-phosphate (R02111, EC 2.4.1.1). Catalysed by glycogen phosphorylase: glgP (EFK13_15725); pullulanase: pulA (EFK13_15220).
  Starch <=> Maltose + Dextrin. Starch <=> Dextrin + Maltose (R02112, EC 3.2.1.1, 3.2.1.133). Catalysed by alpha-amylase: EFK13_01915; cyclomaltodextrinase / maltogenic alpha-amylase / neopullulanase: EFK13_17780.
  Maltodextrin <=> Maltose. Maltodextrin + H2O <=> Maltose (R11262, EC 3.2.1.1, 3.2.1.133). Catalysed by alpha-amylase: EFK13_01915; cyclomaltodextrinase / maltogenic alpha-amylase / neopullulanase: EFK13_17780.
  L-Homoserine <=> O-Succinyl-L-homoserine. Succinyl-CoA + L-Homoserine <=> CoA + O-Succinyl-L-homoserine (R01777, EC 2.3.1.46). Catalysed by homoserine O-succinyltransferase/O-acetyltransferase: metA (EFK13_11085).
  O-Succinyl-L-homoserine <=> Succinate + L-Cystathionine. O-Succinyl-L-homoserine + L-Cysteine <=> L-Cystathionine + Succinate (R03260, EC 2.5.1.48). Catalysed by cystathionine gamma-synthase: metI (EFK13_06620).
  Succinate <=> Succinyl-CoA. ATP + Succinate + CoA <=> ADP + Orthophosphate + Succinyl-CoA (R00405, EC 6.2.1.5). Catalysed by succinyl-CoA synthetase alpha subunit: sucD (EFK13_08875); succinyl-CoA synthetase beta subunit: sucC (EFK13_08870).
  Succinate <=> Fumarate. Quinone + Succinate <=> Hydroquinone + Fumarate (R02164, EC 1.3.5.1). Catalysed by succinate dehydrogenase flavoprotein subunit: sdhA (EFK13_14455); succinate dehydrogenase iron-sulfur subunit: sdhB (EFK13_14450); succinate dehydrogenase cytochrome b subunit: sdhC (EFK13_14460).
  L-Threonine <=> 2-Oxobutanoate. L-Threonine <=> 2-Oxobutanoate + Ammonia (R00996, EC 4.3.1.19). Catalysed by threonine dehydratase: ilvA.
  Penicillin <=> Penicilloic acid. Penicillin + H2O <=> Penicilloic acid (R06363, EC 3.5.2.6). Catalysed by beta-lactamase class A: bla (EFK13_20870).
  Fe-coproporphyrin III <=> Coproporphyrin III. Fe-coproporphyrin III + 2 H+ <=> Coproporphyrin III + Fe2+ (R11329, EC 4.99.1.9). Catalysed by protoporphyrin/coproporphyrin ferrochelatase: hemH.
  Aminofructose 6-phosphate <=> Iminoerythrose 4-phosphate. Aminofructose 6-phosphate + D-Ribose 5-phosphate <=> Iminoerythrose 4-phosphate + Sedoheptulose 7-phosphate (R06590, EC 2.2.1.1). Catalysed by transketolase: tkt.
  AMP <=> ADP. ATP + AMP <=> 2 ADP (R00127, EC 2.7.4.3). Catalysed by adenylate kinase: EFK13_00835, EFK13_13480.
  IMP <=> 1-(5'-Phosphoribosyl)-5-formamido-4-imidazolecarboxamide. IMP + H2O <=> 1-(5'-Phosphoribosyl)-5-formamido-4-imidazolecarboxamide (R01127, EC 3.5.4.10). Catalysed by phosphoribosylaminoimidazolecarboxamide formyltransferase / IMP cyclohydrolase: purH (EFK13_03800).
  IMP <=> Xanthosine 5'-phosphate. IMP + NAD+ + H2O <=> Xanthosine 5'-phosphate + NADH + H+ (R01130, EC 1.1.1.205). Catalysed by IMP dehydrogenase: guaB (EFK13_00075).
  Xanthosine 5'-phosphate <=> Xanthine. Xanthosine 5'-phosphate + Diphosphate <=> Xanthine + 5-Phospho-alpha-D-ribose 1-diphosphate (R02142, EC 2.4.2.22, 2.4.2.8). Catalysed by hypoxanthine phosphoribosyltransferase: hpt (EFK13_00415); xanthine phosphoribosyltransferase: xpt (EFK13_11180).
  Xanthosine 5'-phosphate <=> Xanthosine. Xanthosine 5'-phosphate + H2O <=> Xanthosine + Orthophosphate (R02719, EC 3.1.3.5). Catalysed by 2',3'-cyclic-nucleotide 2'-phosphodiesterase / 3'-nucleotidase / 5'-nucleotidase: EFK13_04450.
  Xanthosine <=> Xanthine. Xanthosine + Orthophosphate <=> Xanthine + alpha-D-Ribose 1-phosphate (R02297, EC 2.4.2.1). Catalysed by purine-nucleoside phosphorylase: EFK13_11915; purine-nucleoside phosphorylase: deoD (EFK13_10850).
  L-Asparagine <=> L-Aspartate. L-Asparagine + H2O <=> L-Aspartate + Ammonia (R00485, EC 3.5.1.1). Catalysed by L-asparaginase: EFK13_01735, ansA (EFK13_11965).
  Sulfate <=> Adenylyl sulfate. ATP + Sulfate <=> Diphosphate + Adenylyl sulfate (R00529, EC 2.7.7.4). Catalysed by sulfate adenylyltransferase: sat (EFK13_06145), sat (EFK13_08620).
  L-Asparagine <=> L-Aspartate. ATP + L-Aspartate + L-Glutamine + H2O <=> AMP + Diphosphate + L-Asparagine + L-Glutamate (R00578, EC 6.3.5.4). Catalysed by asparagine synthase (glutamine-hydrolysing): asnB (EFK13_06080), asnB (EFK13_15525).
  N-Acetylornithine <=> L-Ornithine. N-Acetylornithine + H2O <=> Acetate + L-Ornithine (R00669, EC 3.5.1.16). Catalysed by acetylornithine deacetylase: EFK13_10905.
  (S)-Lactate <=> Pyruvate. (S)-Lactate + NAD+ <=> Pyruvate + NADH + H+ (R00703, EC 1.1.1.27). Catalysed by L-lactate dehydrogenase: EFK13_01920.
  Ethanol <=> Acetaldehyde. Ethanol + NADP+ <=> Acetaldehyde + NADPH + H+ (R00746, EC 1.1.1.2). Catalysed by alcohol dehydrogenase (NADP+): EFK13_13705.
  Ethanol <=> Acetaldehyde. Ethanol + NAD+ <=> Acetaldehyde + NADH + H+ (R00754, EC 1.1.1.1). Catalysed by S-(hydroxymethyl)glutathione dehydrogenase / alcohol dehydrogenase: EFK13_02095, EFK13_13665; alcohol dehydrogenase, propanol-preferring: adhP (EFK13_10470).
  5-Phosphoribosylamine <=> 5-Phospho-alpha-D-ribose 1-diphosphate. 5-Phosphoribosylamine + Diphosphate + L-Glutamate <=> L-Glutamine + 5-Phospho-alpha-D-ribose 1-diphosphate + H2O (R01072, EC 2.4.2.14). Catalysed by amidophosphoribosyltransferase: purF (EFK13_03785).
  L-Leucine <=> 4-Methyl-2-oxopentanoate. L-Leucine + H2O + NAD+ <=> 4-Methyl-2-oxopentanoate + Ammonia + NADH + H+ (R01088, EC 1.4.1.9). Catalysed by leucine dehydrogenase: bcd.
  L-Leucine <=> 4-Methyl-2-oxopentanoate. L-Leucine + 2-Oxoglutarate <=> 4-Methyl-2-oxopentanoate + L-Glutamate (R01090, EC 2.6.1.42). Catalysed by branched-chain amino acid aminotransferase: EFK13_01575, ilvE, EFK13_19830.
  Butanoyl-CoA <=> Crotonoyl-CoA. Butanoyl-CoA + FAD <=> FADH2 + Crotonoyl-CoA (R01175, EC 1.3.8.1). Catalysed by butyryl-CoA dehydrogenase: acdA (EFK13_19130).
  alpha-D-Glucose <=> beta-D-Glucose (R01602, EC 5.1.3.3). Catalysed by aldose 1-epimerase: galM (EFK13_10150).
  beta-D-Glucose <=> beta-D-Glucose 6-phosphate. ATP + beta-D-Glucose <=> ADP + beta-D-Glucose 6-phosphate (R01600, EC 2.7.1.2). Catalysed by glucokinase: glcK.
  Apo-[acyl-carrier protein] <=> Acyl-carrier protein. CoA + Apo-[acyl-carrier protein] <=> Adenosine 3',5'-bisphosphate + Acyl-carrier protein (R01625, EC 2.7.8.7). Catalysed by holo-[acyl-carrier protein] synthase: acpS (EFK13_02780).
  alpha-D-Glucose <=> alpha-D-Glucose 6-phosphate. ATP + alpha-D-Glucose <=> ADP + alpha-D-Glucose 6-phosphate (R01786, EC 2.7.1.2). Catalysed by glucokinase: glcK.
  N-Acetylornithine <=> N-Acetyl-L-glutamate 5-semialdehyde. N-Acetylornithine + 2-Oxoglutarate <=> N-Acetyl-L-glutamate 5-semialdehyde + L-Glutamate (R02283, EC 2.6.1.11). Catalysed by acetylornithine/N-succinyldiaminopimelate aminotransferase: EFK13_06280.
  N6-Acetyl-LL-2,6-diaminoheptanedioate <=> LL-2,6-Diaminoheptanedioate. N6-Acetyl-LL-2,6-diaminoheptanedioate + H2O <=> Acetate + LL-2,6-Diaminoheptanedioate (R02733, EC 3.5.1.47). Catalysed by N-acetyldiaminopimelate deacetylase: EFK13_07890.
  (R,R)-Butane-2,3-diol <=> (R)-Acetoin. (R,R)-Butane-2,3-diol + NAD+ <=> (R)-Acetoin + NADH + H+ (R02946, EC 1.1.1.4). Catalysed by (R,R)-butanediol dehydrogenase / meso-butanediol dehydrogenase / diacetyl reductase: bdhA (EFK13_03635); meso-butanediol dehydrogenase / (S,S)-butanediol dehydrogenase / diacetyl reductase: EFK13_10335.
  (S)-3-Hydroxybutanoyl-CoA <=> Crotonoyl-CoA. (S)-3-Hydroxybutanoyl-CoA <=> Crotonoyl-CoA + H2O (R03026, EC 4.2.1.150). Catalysed by short-chain-enoyl-CoA hydratase: EFK13_10060.
  (S)-2-Methylbutanoyl-CoA <=> 2-Methylbut-2-enoyl-CoA. (S)-2-Methylbutanoyl-CoA + Acceptor <=> 2-Methylbut-2-enoyl-CoA + Reduced acceptor (R03172, EC 1.3.8.1). Catalysed by butyryl-CoA dehydrogenase: acdA.
  Links (S)-2-Methylbutanoyl-CoA and CoA. (S)-2-Methylbutanoyl-CoA + Enzyme N6-(dihydrolipoyl)lysine <=> CoA + [Dihydrolipoyllysine-residue (2-methylpropanoyl)transferase] S-(2-methylbutanoyl)dihydrolipoyllysine (R03174, EC 2.3.1.168). Catalysed by 2-oxoisovalerate dehydrogenase E2 component (dihydrolipoyl transacylase): EFK13_12210.
  (S,S)-Butane-2,3-diol <=> (S)-Acetoin. (S,S)-Butane-2,3-diol + NAD+ <=> (S)-Acetoin + NADH + H+ (R03707, EC 1.1.1.76). Catalysed by meso-butanediol dehydrogenase / (S,S)-butanediol dehydrogenase / diacetyl reductase: EFK13_10335.
  5-Phosphoribosylamine <=> 5'-Phosphoribosylglycinamide. ATP + 5-Phosphoribosylamine + Glycine <=> ADP + Orthophosphate + 5'-Phosphoribosylglycinamide (R04144, EC 6.3.4.13). Catalysed by phosphoribosylamine---glycine ligase: purD (EFK13_03805).
  5'-Phosphoribosylglycinamide <=> 5'-Phosphoribosyl-N-formylglycinamide. 10-Formyltetrahydrofolate + 5'-Phosphoribosylglycinamide <=> Tetrahydrofolate + 5'-Phosphoribosyl-N-formylglycinamide (R04325, EC 2.1.2.2). Catalysed by phosphoribosylglycinamide formyltransferase 1: purN (EFK13_03795).
  5'-Phosphoribosyl-N-formylglycinamide <=> 2-(Formamido)-N1-(5'-phosphoribosyl)acetamidine. ATP + 5'-Phosphoribosyl-N-formylglycinamide + L-Glutamine + H2O <=> ADP + Orthophosphate + 2-(Formamido)-N1-(5'-phosphoribosyl)acetamidine + L-Glutamate (R04463, EC 6.3.5.3). Catalysed by phosphoribosylformylglycinamidine synthase subunit PurS: purS (EFK13_03770); phosphoribosylformylglycinamidine synthase subunit PurQ / glutaminase: purQ; phosphoribosylformylglycinamidine synthase subunit PurL: purL (EFK13_03780).
  2-(Formamido)-N1-(5'-phosphoribosyl)acetamidine <=> Aminoimidazole ribotide. ATP + 2-(Formamido)-N1-(5'-phosphoribosyl)acetamidine <=> ADP + Orthophosphate + Aminoimidazole ribotide (R04208, EC 6.3.3.1). Catalysed by phosphoribosylformylglycinamidine cyclo-ligase: purM (EFK13_03790).
  Aminoimidazole ribotide <=> 5-Carboxyamino-1-(5-phospho-D-ribosyl)imidazole. ATP + Aminoimidazole ribotide + HCO3- <=> ADP + Orthophosphate + 5-Carboxyamino-1-(5-phospho-D-ribosyl)imidazole (R07404, EC 6.3.4.18). Catalysed by 5-(carboxyamino)imidazole ribonucleotide synthase: purK (EFK13_03755).
  5-Carboxyamino-1-(5-phospho-D-ribosyl)imidazole <=> 1-(5-Phospho-D-ribosyl)-5-amino-4-imidazolecarboxylate (R07405, EC 5.4.99.18). Catalysed by 5-(carboxyamino)imidazole ribonucleotide mutase: purE (EFK13_03750).
  1-(5-Phospho-D-ribosyl)-5-amino-4-imidazolecarboxylate <=> 1-(5'-Phosphoribosyl)-5-amino-4-(N-succinocarboxamide)-imidazole. ATP + 1-(5-Phospho-D-ribosyl)-5-amino-4-imidazolecarboxylate + L-Aspartate <=> ADP + Orthophosphate + 1-(5'-Phosphoribosyl)-5-amino-4-(N-succinocarboxamide)-imidazole (R04591, EC 6.3.2.6). Catalysed by phosphoribosylaminoimidazole-succinocarboxamide synthase: EFK13_03765.
  1-(5'-Phosphoribosyl)-5-amino-4-(N-succinocarboxamide)-imidazole <=> 1-(5'-Phosphoribosyl)-5-amino-4-imidazolecarboxamide. 1-(5'-Phosphoribosyl)-5-amino-4-(N-succinocarboxamide)-imidazole <=> Fumarate + 1-(5'-Phosphoribosyl)-5-amino-4-imidazolecarboxamide (R04559, EC 4.3.2.2). Catalysed by adenylosuccinate lyase: purB (EFK13_03760).
  1-(5'-Phosphoribosyl)-5-amino-4-imidazolecarboxamide <=> 1-(5'-Phosphoribosyl)-5-formamido-4-imidazolecarboxamide. 10-Formyltetrahydrofolate + 1-(5'-Phosphoribosyl)-5-amino-4-imidazolecarboxamide <=> Tetrahydrofolate + 1-(5'-Phosphoribosyl)-5-formamido-4-imidazolecarboxamide (R04560, EC 2.1.2.3). Catalysed by phosphoribosylaminoimidazolecarboxamide formyltransferase / IMP cyclohydrolase: purH.
  5'-Phosphoribosylglycinamide <=> 5'-Phosphoribosyl-N-formylglycinamide. Formate + ATP + 5'-Phosphoribosylglycinamide <=> ADP + Orthophosphate + 5'-Phosphoribosyl-N-formylglycinamide (R06974, EC 6.3.1.21). Catalysed by phosphoribosylglycinamide formyltransferase 2: purT (EFK13_01495).
  N6-Acetyl-LL-2,6-diaminoheptanedioate <=> N-Acetyl-L-2-amino-6-oxopimelate. N6-Acetyl-LL-2,6-diaminoheptanedioate + 2-Oxoglutarate <=> N-Acetyl-L-2-amino-6-oxopimelate + L-Glutamate (R04467, EC 2.6.1.-). Catalysed by aminotransferase: EFK13_07795.
  2-Octaprenyl-6-methoxy-1,4-benzoquinone <=> 2-Octaprenyl-3-methyl-6-methoxy-1,4-benzoquinone. 2-Octaprenyl-6-methoxy-1,4-benzoquinone + S-Adenosyl-L-methionine <=> 2-Octaprenyl-3-methyl-6-methoxy-1,4-benzoquinone + S-Adenosyl-L-homocysteine (R04990). Catalysed by demethylmenaquinone methyltransferase / 2-methoxy-6-polyprenyl-1,4-benzoquinol methylase: menG.
  meso-2,3-Butanediol <=> (S)-Acetoin. meso-2,3-Butanediol + NAD+ <=> (S)-Acetoin + NADH + H+ (R10504, EC 1.1.1.-). Catalysed by (R,R)-butanediol dehydrogenase / meso-butanediol dehydrogenase / diacetyl reductase: bdhA.
  meso-2,3-Butanediol <=> (R)-Acetoin. meso-2,3-Butanediol + NAD+ <=> (R)-Acetoin + NADH + H+ (R10505, EC 1.1.1.-). Catalysed by meso-butanediol dehydrogenase / (S,S)-butanediol dehydrogenase / diacetyl reductase: EFK13_10335.
  Links Sinigrin and Sinigrin-6-phosphate. Sinigrin + Protein N(pi)-phospho-L-histidine <=> Sinigrin-6-phosphate + Protein histidine (R13791, EC 2.7.1.-). Catalysed by beta-glucoside PTS system EIICBA component: EFK13_20105, bglP (EFK13_20195).
  UDP-glucose <=> D-Glucose 1-phosphate. UTP + D-Glucose 1-phosphate <=> Diphosphate + UDP-glucose (R00289, EC 2.7.7.9). Catalysed by UTP--glucose-1-phosphate uridylyltransferase: galU (EFK13_10040), EFK13_15680, galU (EFK13_18345).
  D-Fructose <=> D-Fructose 6-phosphate. ATP + D-Fructose <=> ADP + D-Fructose 6-phosphate (R00760, EC 2.7.1.4). Catalysed by fructokinase: EFK13_03450, EFK13_03600.
  Sucrose <=> D-Fructose. Sucrose + H2O <=> D-Fructose + D-Glucose (R00801, EC 3.2.1.20, 3.2.1.26). Catalysed by alpha-glucosidase: EFK13_16040; beta-fructofuranosidase: EFK13_13570, sacA (EFK13_19570).
  (S)-3-Methyl-2-oxopentanoic acid + Enzyme N6-(lipoyl)lysine <=> [Dihydrolipoyllysine-residue (2-methylpropanoyl)transferase] S-(2-methylbutanoyl)dihydrolipoyllysine + CO2 (R04225, EC 1.2.4.4). Catalysed by 2-oxoisovalerate dehydrogenase E1 component subunit alpha: bfmBAA (EFK13_12220); 2-oxoisovalerate dehydrogenase E1 component subunit beta: bfmBAB (EFK13_12215).
  Enzyme N6-(dihydrolipoyl)lysine + NAD+ <=> Enzyme N6-(lipoyl)lysine + NADH + H+ (R07618, EC 1.8.1.4). Catalysed by dihydrolipoyl dehydrogenase: acoL, lpdA.
  Sinigrin-6-phosphate + H2O <=> Allyl isothiocyanate + Sulfate + D-Glucose 6-phosphate (R13792, EC 3.2.1.86). Catalysed by 6-phospho-beta-glucosidase: bglC (EFK13_02125), EFK13_03440, EFK13_20100, bglH (EFK13_20190).

Other genes on the map:
  nosA (EFK13_04355): nitric oxide synthase [K00491; EC 1.14.14.47]
  EFK13_10500: hypothetical protein [K01006; EC 2.7.9.1]
  plsX (EFK13_08770): phosphate acyltransferase PlsX [K03621; EC 2.3.1.274]
  EFK13_18415: N-acetylglucosaminidase [K23989; EC 3.2.1.96]

Modules complete in this genome:
  Valine/isoleucine biosynthesis, pyruvate => valine / 2-oxobutanoate => isoleucine (M00019)
  Cysteine biosynthesis, serine => cysteine (M00021)
  Shikimate pathway, phosphoenolpyruvate + erythrose-4P => chorismate (M00022)
  Riboflavin biosynthesis, plants and bacteria, GTP => riboflavin/FMN/FAD (M00125)
  C10-C20 isoprenoid biosynthesis, bacteria (M00364)
  Histidine biosynthesis, PRPP => histidine (M00026)
  Menaquinone biosynthesis, chorismate (+ polyprenyl-PP) => menaquinol (M00116)
  Pantothenate biosynthesis, valine/L-aspartate => pantothenate (M00119)
  Threonine biosynthesis, aspartate => homoserine => threonine (M00018)
  C5 isoprenoid biosynthesis, non-mevalonate pathway (M00096)
  Leucine biosynthesis, 2-oxoisovalerate => 2-oxoisocaproate (M00432)
  Siroheme biosynthesis, glutamyl-tRNA => siroheme (M00846)
  dTDP-L-Rha biosynthesis, Glc-1P => dTDP-L-Rha (M00793)
  Kanosamine biosynthesis, glucose-6P => kanosamine (M00877)
  Bacilysin biosynthesis, prephenate => bacilysin (M00787)
